# Monobactam biosynthesis - Helicobacter pylori PeCan18
KEGG pathway hca00261
Organism: Helicobacter pylori PeCan18 (Prokaryotes > Bacteria > Campylobacterota > Helicobacter)
Genes are placed on KEGG's reference pathway by orthology. The organism may not use every step.
Class: Metabolism > Biosynthesis of other secondary metabolites

## Reactions
- L-Aspartate => 4-Phospho-L-aspartate. ATP + L-Aspartate <=> ADP + 4-Phospho-L-aspartate (R00480, EC 2.7.2.4). Catalysed by aspartate kinase: HPPC18_06115.
- Pyruvate + L-Aspartate 4-semialdehyde => (2S,4S)-4-Hydroxy-2,3,4,5-tetrahydrodipicolinate. L-Aspartate 4-semialdehyde + Pyruvate <=> (2S,4S)-4-Hydroxy-2,3,4,5-tetrahydrodipicolinate + H2O (R10147, EC 4.3.3.7). Catalysed by 4-hydroxy-tetrahydrodipicolinate synthase: HPPC18_02150.
- (2S,4S)-4-Hydroxy-2,3,4,5-tetrahydrodipicolinate => 2,3,4,5-Tetrahydrodipicolinate. 2,3,4,5-Tetrahydrodipicolinate + NAD+ + H2O <=> (2S,4S)-4-Hydroxy-2,3,4,5-tetrahydrodipicolinate + NADH + H+ (R04198, EC 1.17.1.8). Catalysed by 4-hydroxy-tetrahydrodipicolinate reductase: HPPC18_02430.
- (2S,4S)-4-Hydroxy-2,3,4,5-tetrahydrodipicolinate => 2,3,4,5-Tetrahydrodipicolinate. 2,3,4,5-Tetrahydrodipicolinate + NADP+ + H2O <=> (2S,4S)-4-Hydroxy-2,3,4,5-tetrahydrodipicolinate + NADPH + H+ (R04199, EC 1.17.1.8). Catalysed by 4-hydroxy-tetrahydrodipicolinate reductase: HPPC18_02430.

## Other genes on the map
- HPPC18_05925: aspartate-semialdehyde dehydrogenase [K00133; EC 1.2.1.11]
